One subsystem of Generated by homology with MetaCyc database (JunGeng/Microbiota-D3), a genome-scale metabolic model of Streptococcus sp. M143: 8 reactions and 8 genes.

- ATP + beta-D-fructofuranose 6-phosphate → ADP + beta-D-fructose 1,6-bisphosphate + H+ in the system. 6-phosphofructokinase;6-phosphofructose kinase (EC 2.7.1.11), encoded by WP_000820884.1.
- beta-D-fructose 1,6-bisphosphate ⇌ glycerone phosphate + D-glyceraldehyde 3-phosphate in the system. fructose-bisphosphate aldolase;fructose-1,6-bisphosphate aldolase;D-fructose-1,6-bisphosphate D-glyceraldehyde-3-phosphate-lyase (glycerone-phosphate-forming);fructose bisphosphate aldolase;D-fructose 1,6-bisphosphate aldolase (EC 4.1.2.13), encoded by WP_001019005.1.
- D-glyceraldehyde 3-phosphate ⇌ glycerone phosphate in the system. triose phosphate isomerase;D-glyceraldehyde-3-phosphate aldose-ketose-isomerase;triosephosphate isomerase;triose-phosphate isomerase (EC 5.3.1.1), encoded by WP_000087899.1.
- D-glyceraldehyde 3-phosphate + NAD+ + phosphate ⇌ 3-phospho-D-glyceroyl-phosphate + NADH + H+ in the system. glyceraldehyde-3-phosphate dehydrogenase;NAD-dependent glyceraldehyde-3-phosphate dehydrogenase;NAD+-dependent glyceraldehyde-3-phosphate dehydrogenase;glyceraldehyde 3-phosphate dehydrogenase (EC 1.2.1.12), encoded by WP_000260669.1.
- ATP + 3-phospho-D-glycerate ⇌ ADP + 3-phospho-D-glyceroyl-phosphate in the system. phosphoglycerate kinase;3-phosphoglycerate kinase (EC 2.7.2.3), encoded by WP_001096778.1.
- D-glyceraldehyde 3-phosphate + NADP+ + H2O → 3-phospho-D-glycerate + NADPH + 2 H+ in the system. NADP-dependent glyceraldehyde-3-phosphate dehydrogenase;glyceraldehyde 3-phosphate dehydrogenase (EC 1.2.1.9), encoded by WP_000186350.1.
- 2-phospho-D-glycerate ⇌ phosphoenolpyruvate + H2O in the system. enolase;phosphoglycerate enolase;phosphopyruvate hydratase (EC 4.2.1.11), encoded by WP_000022821.1.
- ADP + phosphoenolpyruvate + H+ → ATP + pyruvate in the system. pyruvate kinase (EC 2.7.1.40), encoded by WP_001042830.1.

Genes: WP_000260669.1, WP_001019005.1, WP_000820884.1, WP_000022821.1, WP_000186350.1, WP_000087899.1, WP_001096778.1, WP_001042830.1

Subsystem: glycolysis IV (plant cytosol)